Vibrio cholerae O1 biovar eltor str. N16961 SEED model (ModelSEED/ProjectNotebooks): Pyruvate Alanine Serine Interconversions
Organism: Vibrio cholerae O1 biovar El Tor str. N16961
4 reactions and 5 genes.

1. L-Alanine:NAD+ oxidoreductase (deaminating) (rxn00278), EC 1.4.1.1
   H2O + NAD + L-Alanine <=> NADH + NH3 + Pyruvate + H+  (cytosol)
   Genes: peg.1880

2. L-Alanine:glyoxylate aminotransferase (rxn00272), EC 2.6.1.44
   L-Alanine + Glyoxalate <=> Pyruvate + Glycine  (cytosol)
   Genes: peg.387

3. D-serine ammonia-lyase (rxn00166), EC 4.3.1.18
   D-Serine => NH3 + Pyruvate  (cytosol)
   Genes: peg.3602

4. L-serine ammonia-lyase (rxn00165), EC 4.3.1.17
   L-Serine => NH3 + Pyruvate  (cytosol)
   Genes: peg.1286 or peg.3396

Genes: peg.1880, peg.3602, peg.1286, peg.3396, peg.387